Xylene degradation in Caulobacter crescentus (strain NA1000 / CB15N)
Subsystem of Path2Models BMID000000141270, a genome-scale metabolic model of Caulobacter crescentus (strain NA1000 / CB15N). It holds 17 reactions and 8 genes.
The model assigns no subsystems; reactions are grouped by the KEGG pathway of their KEGG reaction, so a group may be only a fragment of its pathway. Arrows are two-way because the pipeline did not curate directions.

- H2O + 2-Hydroxy-2,4-pentadienoate <=> 4-hydroxy-2-oxopentanoate in the intracellular. R02601 (EC 4.2.1.-, 4.2.1.80), encoded by CCNA_01577 or MetaCyc_CCNA_01577_MONOMER.
- pyruvate + acetaldehyde <=> 4-hydroxy-2-oxopentanoate in the intracellular. 4-hydroxy-2-oxopentanoate pyruvate-lyase (acetaldehyde-forming) (EC 4.1.3.39), no gene assigned.
- H2O + m-tolualdehyde + NADP(+) <=> H(+) + H(+) + m-toluate + NADPH in the intracellular. R05664 (EC 1.2.1.28, 1.2.1.7), encoded by CCNA_02480.
- H2O + NADP(+) + o-tolualdehyde <=> H(+) + H(+) + NADPH + o-toluate in the intracellular. R05663 (EC 1.2.1.28, 1.2.1.7), encoded by CCNA_02480.
- H2O + p-tolualdehyde + NADP(+) <=> H(+) + H(+) + p-toluate + NADPH in the intracellular. p-Methylbenzaldehyde:NADP+ oxidoreductase (EC 1.2.1.28, 1.2.1.7), encoded by CCNA_02480.
- 2-Hydroxy-cis-hex-2,4-dienoate + H2O <=> 4-hydroxy-2-oxohexanoate in the intracellular. R05297 (EC 4.2.1.132, 4.2.1.80), encoded by CCNA_01577.
- 2-Hydroxy-5-methyl-cis,cis-muconate <=> 5-methyl-2-oxo-3-hexene-1,6-dioate in the intracellular. 2-Hydroxy-5-methyl-cis,cis-muconate 2-Oxo-5-methyl-cis-muconate isomerase (EC 5.3.2.-), encoded by CCNA_03070.
- H(+) + NADH(2-) + p-tolualdehyde <=> 4-methylbenzyl alcohol + NAD(+) in the intracellular. 4-Methylbenzyl alcohol:NAD+ oxidoreductase (EC 1.1.1.90), encoded by CCNA_02479 or MetaCyc_CCNA_02479_MONOMER.
- H2O + 4-methylbenzyl alcohol + NAD(+) <=> H(+) + NADH(2-) + p-xylene + dioxygen in the intracellular. R05288 (EC 1.14.15.-), no gene assigned.
- H(+) + NADH(2-) + m-tolualdehyde <=> 3-methylbenzyl alcohol + NAD(+) in the intracellular. R05347 (EC 1.1.1.90), encoded by CCNA_02479 or MetaCyc_CCNA_02479_MONOMER.
- H2O + 3-methylbenzyl alcohol + NAD(+) <=> H(+) + NADH(2-) + m-xylene + dioxygen in the intracellular. R05443 (EC 1.14.15.-), no gene assigned.
- H(+) + NADH(2-) + o-tolualdehyde <=> 2-Methylbenzyl alcohol + NAD(+) in the intracellular. R05348 (EC 1.1.1.90), encoded by CCNA_02479.
- H(+) + NADH(2-) + dioxygen + p-cumate <=> cis-5,6-dihydroxy-4-isopropylcyclohexa-1,3-dienecarboxylate + NAD(+) in the intracellular. R05247 (EC 1.13.11.-, 1.14.12.-), encoded by CCNA_03640.
- H2O + p-cumic alcohol + NAD(+) <=> H(+) + NADH(2-) + dioxygen + p-cymene in the intracellular. R05266 (EC 1.14.13.-), no gene assigned.
- H(+) + NADH(2-) + p-cumic aldehyde <=> p-cumic alcohol + NAD(+) in the intracellular. p-cumic alcohol:NAD+ oxidoreductase (EC 1.1.1.-, 1.1.1.90), encoded by MetaCyc_CCNA_02479_MONOMER.
- H2O + p-cumic aldehyde + NAD(+) <=> 2 H(+) + NADH(2-) + p-cumate in the intracellular. p-cumic aldehyde:NAD+ oxidoreductase (EC 1.2.1.29), encoded by MetaCyc_CCNA_02480_MONOMER.
- H(+) + NADH(2-) + acetyl-CoA(4-) <=> CoA + acetaldehyde + NAD(+) in the intracellular. acetaldehyde:NAD+ oxidoreductase (CoA-acetylating) (EC 1.2.1.10), no gene assigned.